Biotin metabolism in Chlamydophila psittaci (strain ATCC VR-125 / 6BC)
Subsystem of Path2Models BMID000000142074, a genome-scale metabolic model of Chlamydophila psittaci (strain ATCC VR-125 / 6BC). It holds 16 reactions and 13 genes.
The model assigns no subsystems; reactions are grouped by the KEGG pathway of their KEGG reaction, so a group may be only a fragment of its pathway. Arrows are two-way because the pipeline did not curate directions.

1. Biotinyl-5'-AMP:apo-[carboxylase] ligase (AMP-forming), EC 6.3.4.10, 6.3.4.11, 6.3.4.15, 6.3.4.9
   H(+) + AMP + Holo-[carboxylase] <-> biotinyl-5'-AMP + Apo-[carboxylase]  (intracellular)
   Genes: G5O_RS09650 [G5O_0947]

2. biotin:CoA ligase (AMP-forming), EC 6.2.1.11, 6.3.4.10, 6.3.4.11, 6.3.4.15, 6.3.4.9
   H(+) + ATP + biotin <-> diphosphate(3-) + biotinyl-5'-AMP  (intracellular)
   Genes: G5O_RS09650 [G5O_0947]

3. 6-Carboxyhyxanoate:CoA ligase (AMP-forming), EC 6.2.1.14
   diphosphate(3-) + AMP + pimeloyl-CoA(5-) <-> CoA + pimelate(2-) + ATP  (intracellular)

4. dethiobiotin:sulfur sulfurtransferase, EC 2.8.1.6
   2 H(+) + dethiobiotin(1-) + 2 S-adenosyl-L-methionine + 2 e(-) + a sulfur acceptor <-> biotin + 2 5'-deoxyadenosine + 2 L-methionine zwitterion  (intracellular)
   Genes: bioB [G5O_0752]

5. 7,8-Diaminononanoate:carbon-dioxide cyclo-ligase, EC 6.3.3.3
   3 H(+) + dethiobiotin(1-) + ADP + phosphate <-> 7,8-diaminononanoate cation + CO(2) + ATP  (intracellular)
   Genes: bioD [G5O_0754] or MetaCyc_GC1A_1005_MONOMER

6. 6-Carboxyhexanoyl-CoA:L-alanine C-carboxyhexanoyltransferase (decarboxylating), EC 2.3.1.47
   H(+) + L-alanine zwitterion + pimeloyl-CoA(5-) <-> 8-amino-7-oxononanoic acid zwitterion + CoA + CO(2)  (intracellular)
   Genes: G5O_RS08730 [G5O_0753] or G5O_RS09350 [G5O_0883] or MetaCyc_GC1A_567_MONOMER

7. S-Adenosyl-L-methionine:8-amino-7-oxononanoate aminotransferase, EC 2.6.1.62
   8-amino-7-oxononanoic acid zwitterion + S-adenosyl-L-methionine <-> 7,8-diaminononanoate cation + S-adenosyl-4-methylthio-2-oxobutanoate  (intracellular)
   Genes: bioA [G5O_0755] or MetaCyc_GC1A_942_MONOMER

8. RXN-11484.c, EC 2.3.1.47
   8-amino-7-oxononanoic acid zwitterion + CO(2) + holo-[acyl-carrier protein] <-> Pimelyl-[acyl-carrier protein] + L-alanine zwitterion  (intracellular)
   Genes: G5O_RS08730 [G5O_0753] or G5O_RS09350 [G5O_0883]

9. glutaryl-[acp]-methyl-ester:malonyl-[acyl-carrier protein] C-acyltransferase (decarboxylating), EC 2.3.1.179, 2.3.1.41
   CO(2) + holo-[acyl-carrier protein] + 3-Ketopimeloyl-[acp] methyl ester <-> carboxyacetyl-[acyl-carrier protein] + Glutaryl-[acp] methyl ester  (intracellular)
   Genes: fabF [G5O_0890]

10. glutaryl-[acp]-methyl-ester:NADP+ oxidoreductase, EC 1.3.1.10
   H(+) + NADPH + Enoylglutaryl-[acp] methyl ester <-> NADP(+) + Glutaryl-[acp] methyl ester  (intracellular)
   Genes: G5O_RS07100 [G5O_0416]

11. 3-hydroxyglutaryl-[acp]-methyl-ester:NADP+ oxidoreductase, EC 1.1.1.100
   H(+) + NADPH + 3-Ketoglutaryl-[acp] methyl ester <-> NADP(+) + 3-Hydroxyglutaryl-[acp] methyl ester  (intracellular)
   Genes: fabG [G5O_0522]

12. 3-hydroxyglutaryl-[acp]-methyl-ester hydro-lyase, EC 4.2.1.59
   H2O + Enoylglutaryl-[acp] methyl ester <-> 3-Hydroxyglutaryl-[acp] methyl ester  (intracellular)
   Genes: fabZ [G5O_0106]

13. 3-hydroxypimeloyl-[acp]-methyl-ester:NADP+ oxidoreductase, EC 1.1.1.100
   H(+) + NADPH + 3-Ketopimeloyl-[acp] methyl ester <-> NADP(+) + 3-Hydroxypimeloyl-[acp] methyl ester  (intracellular)
   Genes: fabG [G5O_0522]

14. 3-hydroxypimeloyl-[acp]-methyl-ester hydro-lyase, EC 4.2.1.59
   H2O + Enoylpimeloyl-[acp] methyl ester <-> 3-Hydroxypimeloyl-[acp] methyl ester  (intracellular)
   Genes: fabZ [G5O_0106]

15. pimelyl-[acyl-carrier protein]-methyl-ester:NADP+ oxidoreductase, EC 1.3.1.10
   H(+) + NADPH + Enoylpimeloyl-[acp] methyl ester <-> Pimelyl-[acyl-carrier protein] methyl ester + NADP(+)  (intracellular)
   Genes: G5O_RS07100 [G5O_0416]

16. malonyl-[acyl-carrier protein]-methyl-ester:malonyl-[acyl-carrier protein] C-acyltransferase, EC 2.3.1.179, 2.3.1.41
   CO(2) + holo-[acyl-carrier protein] + 3-Ketoglutaryl-[acp] methyl ester <-> carboxyacetyl-[acyl-carrier protein] + Malonyl-[acp] methyl ester  (intracellular)
   Genes: fabF [G5O_0890]

Genes: G5O_RS09650, bioB, bioD, MetaCyc_GC1A_1005_MONOMER, bioA, MetaCyc_GC1A_942_MONOMER, G5O_RS08730, G5O_RS09350, MetaCyc_GC1A_567_MONOMER, fabG, fabZ, G5O_RS07100, fabF